One subsystem of Path2Models BMID000000141228, a genome-scale metabolic model of Staphylococcus aureus (strain MSSA476): 24 reactions and 11 genes.
The model assigns no subsystems; reactions are grouped by the KEGG pathway of their KEGG reaction, so a group may be only a fragment of its pathway. Arrows are two-way because the pipeline did not curate directions.

1. R03898, EC 4.2.1.35
   H2O + citraconate(2-) <-> D-erythro-3-methylmalate(2-)  (intracellular)
   Genes: SAS1964 or SAS1965

2. (2R,3S)-3-methylmalate:NAD+ oxidoreductase, EC 1.1.1.85, 1.1.1.n5
   NADH(2-) + CO(2) + 2-oxobutanoate <-> D-erythro-3-methylmalate(2-) + NAD(+)  (intracellular)
   Genes: SAS1963

3. 3-Isopropylmalate:NAD+ oxidoreductase, EC 1.1.1.85
   H(+) + NADH(2-) + (2S)-2-isopropyl-3-oxosuccinate(2-) <-> NAD(+) + (2R,3S)-3-isopropylmalate(2-)  (intracellular)
   Genes: SAS1963

4. 3-Isopropylmalate hydro-lyase, EC 4.2.1.33
   (2R,3S)-3-isopropylmalate(2-) <-> 2-isopropylmaleate(2-) + H2O  (intracellular)
   Genes: SAS1964 or SAS1965

5. 2-Isopropylmalate hydro-lyase, EC 4.2.1.33
   (2S)-2-isopropylmalate(2-) <-> 2-isopropylmaleate(2-) + H2O  (intracellular)
   Genes: SAS1964 or SAS1965

6. L-leucine:NAD+ oxidoreductase (deaminating), EC 1.4.1.9
   H(+) + NADH(2-) + NH4(+) + 4-methyl-2-oxopentanoate <-> L-leucine zwitterion + H2O + NAD(+)  (intracellular)
   Genes: SAS0512

7. L-Leucine:2-oxoglutarate aminotransferase, EC 2.6.1.42, 2.6.1.6, 2.6.1.67
   4-methyl-2-oxopentanoate + L-glutamate <-> L-leucine zwitterion + 2-oxoglutarate  (intracellular)
   Genes: SAS0512

8. L-Valine:2-oxoglutarate aminotransferase, EC 2.6.1.42, 2.6.1.6
   3-methyl-2-oxobutanoate + L-glutamate <-> L-valine zwitterion + 2-oxoglutarate  (intracellular)
   Genes: SAS0512

9. L-Isoleucine:2-oxoglutarate aminotransferase, EC 2.6.1.42, 2.6.1.67
   2-oxoglutarate + L-isoleucine zwitterion <-> (S)-3-methyl-2-oxovalerate + L-glutamate  (intracellular)
   Genes: SAS0512

10. (R)-2,3-Dihydroxy-3-methylpentanoate hydro-lyase, EC 4.2.1.9
   H2O + (S)-3-methyl-2-oxovalerate <-> (2R,3R)-2,3-dihydroxy-3-methylpentanoate  (intracellular)
   Genes: SAS1958

11. (R)-2,3-Dihydroxy-3-methylpentanoate:NADP+ oxidoreductase (isomerizing), EC 1.1.1.86
   H(+) + (R)-3-hydroxy-3-methyl-2-oxopentanoate + NADPH <-> (2R,3R)-2,3-dihydroxy-3-methylpentanoate + NADP(+)  (intracellular)
   Genes: SAS1961

12. (R)-2,3-Dihydroxy-3-methylbutanoate:NADP+ oxidoreductase (isomerizing), EC 1.1.1.86
   H(+) + 3-hydroxy-3-methyl-2-oxobutanoate + NADPH <-> NADP(+) + 2,3-dihydroxy-3-methylbutanoate  (intracellular)
   Genes: SAS1961

13. 2,3-Dihydroxy-3-methylbutanoate hydro-lyase, EC 4.2.1.9
   2,3-dihydroxy-3-methylbutanoate <-> H2O + 3-methyl-2-oxobutanoate  (intracellular)
   Genes: SAS1958

14. acetyl-CoA:3-methyl-2-oxobutanoate C-acetyltransferase (thioester-hydrolysing, carboxymethyl-forming), EC 2.3.3.13, 4.1.3.12
   H2O + acetyl-CoA(4-) + 3-methyl-2-oxobutanoate <-> H(+) + CoA + (2S)-2-isopropylmalate(2-)  (intracellular)
   Genes: SAS1962

15. L-Valine:pyruvate aminotransferase, EC 2.6.1.66
   3-methyl-2-oxobutanoate + L-alanine zwitterion <-> L-valine zwitterion + pyruvate  (intracellular)
   Genes: SAS0512

16. pyruvate:2-oxobutanoate acetaldehydetransferase (decarboxylating), EC 2.2.1.6, 4.1.3.18
   H(+) + 2-oxobutanoate + pyruvate <-> (S)-2-hydroxy-2-ethyl-3-oxobutanoate + CO(2)  (intracellular)
   Genes: SAS1959 or SAS2106

17. (S)-2-Aceto-2-hydroxybutanoate:NADP+ oxidoreductase (isomerizing), EC 1.1.1.86, 5.4.99.3
   (S)-2-hydroxy-2-ethyl-3-oxobutanoate <-> (R)-3-hydroxy-3-methyl-2-oxopentanoate  (intracellular)
   Genes: SAS1961

18. pyruvate:pyruvate acetaldehydetransferase (decarboxylating), EC 2.2.1.6, 4.1.3.18
   H(+) + 2 pyruvate <-> CO(2) + 2-acetyllactate  (intracellular)
   Genes: SAS1959 or SAS2106

19. 2-Acetolactate methylmutase, EC 1.1.1.86, 5.4.99.3
   3-hydroxy-3-methyl-2-oxobutanoate <-> 2-acetyllactate  (intracellular)
   Genes: SAS1961

20. R01652, EC 1.1.1.85
   H(+) + (2S)-2-isopropyl-3-oxosuccinate(2-) <-> CO(2) + 4-methyl-2-oxopentanoate  (intracellular)
   Genes: SAS1963

21. L-Valine:NAD+ oxidoreductase(deaminating), EC 1.4.1.23, 1.4.1.9
   H(+) + NADH(2-) + NH4(+) + 3-methyl-2-oxobutanoate <-> L-valine zwitterion + H2O + NAD(+)  (intracellular)
   Genes: SAS0512

22. L-Isoleucine:NAD+ oxidoreductase(deaminating), EC 1.4.1.9
   H2O + L-isoleucine zwitterion + NAD(+) <-> H(+) + NADH(2-) + NH4(+) + (S)-3-methyl-2-oxovalerate  (intracellular)
   Genes: SAS0512

23. L-threonine ammonia-lyase (2-oxobutanoate-forming), EC 4.3.1.19
   NH4(+) + 2-oxobutanoate <-> L-threonine zwitterion  (intracellular)
   Genes: SAS1381 or SAS1966

24. (R)-2-Methylmalate hydro-lyase, EC 4.2.1.35
   H2O + citraconate(2-) <-> D-citramalate(2-)  (intracellular)
   Genes: SAS1964 or SAS1965

Subsystem: Valine, leucine and isoleucine biosynthesis